Ectocarpus_Saccharina_orthofinder (natJimenez/eukaryo_methods): 1D-myo-inositol hexakisphosphate biosynthesis III (Spirodela polyrrhiza)
Organism: an organism or community that the file does not name
3 reactions and 5 genes.

1. inositol-tetrakisphosphate 1-kinase (2.7.1.134-RXN)
   D-myo-inositol (3,4,5,6)-tetrakisphosphate + ATP -> H+ + D-myo-inositol 1,3,4,5,6-pentakisphosphate + ADP  (cytosol)
   Genes: CBN77609.1

2. inositol-1,3,4,5,6-pentakisphosphate 2-kinase (RXN-7163)
   D-myo-inositol 1,3,4,5,6-pentakisphosphate + ATP -> H+ + phytate + ADP  (cytosol)
   Genes: (CBN74385.1) or (CBN74599.1)

3. inositol-3-phosphate synthase (MYO-INOSITOL-1-PHOSPHATE-SYNTHASE-RXN)
   D-glucopyranose 6-phosphate -> 1D-myo-inositol 3-monophosphate  (cytosol)
   Genes: (CBJ31745.1) or (CBN77493.1)

Genes: CBN77609.1, CBJ31745.1, CBN77493.1, CBN74385.1, CBN74599.1